Staphylococcus aureus subsp. aureus USA300_TCH1516_GCF_000017085.1.seed (wupeng1998/PEAR): biotin biosynthesis I
Organism: Staphylococcus aureus subsp. aureus USA300
10 reactions and 6 genes.
The model file names no subsystems; reactions are grouped by the subsystem or pathway that their identifiers have in BiGG, VMH, KEGG or MetaCyc, so a group may be only a fragment of its pathway.

1. biotin synthase, EC 2.8.1.6
   2 S-Adenosyl-L-methionine + L-Cysteine + Dethiobiotin -> L-Alanine + 2 L-Methionine + BIOT + 2 5'-Deoxyadenosine  (cytosol)
   Genes: WP_001046646.1

2. rxn41452_c0, EC 2.1.1.197
   S-Adenosyl-L-methionine + Malonyl-acyl-carrierprotein- -> S-Adenosyl-homocysteine + Malonyl-acp-methyl-ester  (cytosol)

3. 3-oxo-glutaryl-[acp] methyl ester synthase
   Malonyl-acyl-carrierprotein- + Malonyl-acp-methyl-ester <-> CO2 + ACP + 3-Ketoglutaryl-ACP-methyl-ester  (cytosol)
   Genes: WP_000081237.1

4. 3-oxo-glutaryl-[acp] methyl ester reductase, EC 1.1.1.100
   NADPH + H+ + 3-Ketoglutaryl-ACP-methyl-ester <-> NADP + 3-Hydroxyglutaryl-ACP-methyl-ester  (cytosol)
   Genes: WP_000167269.1

5. RXN-11477, EC 4.2.1.59
   3-Hydroxyglutaryl-ACP-methyl-ester -> H2O + Enoylglutaryl-ACP-methyl-esters  (cytosol)
   Genes: WP_000447678.1

6. RXN-11478, EC 1.3.1.10
   NADPH + H+ + Enoylglutaryl-ACP-methyl-esters <-> NADP + Glutaryl-ACP-methyl-esters  (cytosol)
   Genes: WP_000933195.1

7. RXN-11479, EC 2.3.1.41
   Malonyl-acyl-carrierprotein- + Glutaryl-ACP-methyl-esters -> CO2 + ACP + 3-Ketopimeloyl-ACP-methyl-esters  (cytosol)

8. 3-oxo-pimeloyl-[acp] methyl ester reductase, EC 1.1.1.100
   NADPH + H+ + 3-Ketopimeloyl-ACP-methyl-esters <-> NADP + 3-hydroxypimeloyl-ACP-methyl-esters  (cytosol)
   Genes: WP_000646227.1 or WP_000167269.1

9. RXN-11481, EC 4.2.1.59
   3-hydroxypimeloyl-ACP-methyl-esters -> H2O + Enoylpimeloyl-ACP-methyl-esters  (cytosol)
   Genes: WP_000447678.1

10. RXN-11482, EC 1.3.1.10
   NADPH + H+ + Enoylpimeloyl-ACP-methyl-esters <-> NADP + O-[S-(6-methoxycarbonylhexanoyl)pantetheine-4'-phosphoryl]-L-serine(1-) residue  (cytosol)
   Genes: WP_000933195.1